Pyruvate metabolism in an organism or community that the file does not name
Subsystem of GCF_001457615_Pseud (hariszaf/metabolic_toy_model), a genome-scale metabolic model of an organism or community that the file does not name. It holds 12 reactions and 20 genes.
The model file names no subsystems; reactions are grouped by the subsystem or pathway that their identifiers have in BiGG, VMH, KEGG or MetaCyc, so a group may be only a fragment of its pathway.

- Acetate + ATP <-> Acetyl-adenylate + Diphosphate in the cytosol. AADb, encoded by NZ_LN831024_1_2449.
- Acetyl-adenylate + CoA <-> Acetyl-CoA + AMP in the cytosol. AADa, encoded by NZ_LN831024_1_2449.
- Acetyl-CoA + Phosphate <-> Acetyl phosphate + CoA in the cytosol. Phosphotransacetylase (EC 2.3.1.8), encoded by NZ_LN831024_1_4270.
- Acetate + ATP <-> Acetyl phosphate + ADP in the cytosol. Acetate kinase (EC 2.7.2.1, 2.7.2.15), encoded by NZ_LN831024_1_4269.
- Acetate + ATP + CoA -> Acetyl-CoA + AMP + Diphosphate in the cytosol. Acetyl-CoA synthetase (EC 6.2.1.1), encoded by NZ_LN831024_1_2449 or NZ_LN831024_1_3050 or NZ_LN831024_1_4091 or NZ_LN831024_1_4217 or NZ_LN831024_1_4958.
- Acetol cytosol + H+ + NADPH -> (S)-Propane-1,2-diol + NADP+ in the cytosol. Aldose reductase (acetol), no gene assigned.
- FAD + L-Malate -> FADH2 + Oxaloacetate in the cytosol. (S)-Malate:(acceptor) oxidoreductase (EC 1.1.5.4), encoded by NZ_LN831024_1_1509 or NZ_LN831024_1_4861.
- H+ + Oxaloacetate -> CO2 + Pyruvate in the cytosol. Oxaloacetate decarboxylase (EC 1.1.1.38, 1.1.1.40, 4.1.1.3), encoded by NZ_LN831024_1_1792 or NZ_LN831024_1_1835.
- D-Lactate + NAD+ <-> H+ + NADH + Pyruvate in the cytosol. D-lactate dehydrogenase (EC 1.1.1.28), encoded by NZ_LN831024_1_4177.
- ATP [cytosol] + H2O [cytosol] + Sodium [cytosol] -> ADP [cytosol] + H+ [cytosol] + Sodium [extracellular space] + Phosphate [cytosol]. Sodium transport out via ABC system (EC 3.6.3.15, 3.6.3.7), encoded by NZ_LN831024_1_1285.
- Acetaldehyde + H+ + NADH <-> Ethanol + NAD+ in the cytosol. Alcohol dehydrogenase  reverse rxn  acetaldehyde   ethanol (EC 1.1.1.1, 1.1.1.71), encoded by NZ_LN831024_1_3218 or NZ_LN831024_1_3944 or NZ_LN831024_1_5691.
- Ethanol + NAD+ <-> Acetaldehyde + H+ + NADH in the cytosol. Alcohol dehydrogenase (ethanol) (EC 1.1.1.1, 1.1.1.71), encoded by NZ_LN831024_1_1329 or NZ_LN831024_1_2806 or NZ_LN831024_1_3056 or NZ_LN831024_1_5441 or NZ_LN831024_1_5691.

Genes: NZ_LN831024_1_2449, NZ_LN831024_1_4269, NZ_LN831024_1_3050, NZ_LN831024_1_4091, NZ_LN831024_1_4217, NZ_LN831024_1_4958, NZ_LN831024_1_3218, NZ_LN831024_1_3944, NZ_LN831024_1_5691, NZ_LN831024_1_1329, NZ_LN831024_1_2806, NZ_LN831024_1_3056, NZ_LN831024_1_5441, NZ_LN831024_1_1509, NZ_LN831024_1_4861, NZ_LN831024_1_4177, NZ_LN831024_1_1285, NZ_LN831024_1_1792, NZ_LN831024_1_1835, NZ_LN831024_1_4270